Pathway: Fluorobenzoate degradation - Mycobacterium tuberculosis KZN 4207
KEGG pathway mtk00364
Organism: Mycobacterium tuberculosis KZN 4207 (Prokaryotes > Bacteria > Actinomycetota > Mycobacterium)
The steps and any description are KEGG's general ones. This genome's genes are matched to them by orthology.
Class: Metabolism > Xenobiotics biodegradation and metabolism

## Reactions
5-Fluoromuconolactone => 2-Maleylacetate. 5-Fluoromuconolactone + H2O <=> 2-Maleylacetate + Hydrofluoric acid (R08120, EC 3.1.1.45). Catalysed by carboxymethylenebutenolidase: TBSG_01940.
4-Fluoromuconolactone => 2-Maleylacetate. 4-Fluoromuconolactone + H2O <=> 2-Maleylacetate + Hydrofluoric acid (R08121, EC 3.1.1.45). Catalysed by carboxymethylenebutenolidase: TBSG_01940.
